Path2Models BMID000000140770: genome-scale metabolic model of Bartonella grahamii (strain as4aup)
Generated automatically from KEGG and MetaCyc with the SuBliMinaL Toolbox for the Path2Models project (PMID 24180668). The file also holds 1166 placeholder transport steps without genes, one for each metabolite, which are not listed.

The model has 1075 reactions, 2270 metabolites and 734 genes. Metabolites by compartment: intracellular 1119, extracellular 1118, biomass 33.
The model assigns no subsystems; reactions are grouped by the KEGG pathway of their KEGG reaction, so a group may be only a fragment of its pathway. Arrows are two-way because the pipeline did not curate directions.

Subsystems (reactions, genes):
- Reactions with no subsystem: 383, 250
- Purine metabolism: 59, 70
- Pyrimidine metabolism: 49, 54
- Fatty acid biosynthesis: 43, 15
- Arginine and proline metabolism: 40, 39
- Glycolysis / Gluconeogenesis: 32, 38
- Pyruvate metabolism: 32, 40
- One carbon pool by folate: 25, 17
- Phenylalanine, tyrosine and tryptophan biosynthesis: 25, 23
- Aminoacyl-tRNA biosynthesis: 25, 49
- Citrate cycle (TCA cycle): 23, 25
- Glycine, serine and threonine metabolism: 23, 30
- Carbon fixation pathways in prokaryotes: 21, 37
- Alanine, aspartate and glutamate metabolism: 21, 29
- Ubiquinone and other terpenoid-quinone biosynthesis: 20, 12
- Pantothenate and CoA biosynthesis: 20, 22
- Carbon fixation in photosynthetic organisms: 19, 26
- Pentose phosphate pathway: 19, 26
- Glycerophospholipid metabolism: 19, 24
- Porphyrin and chlorophyll metabolism: 19, 18
- Methane metabolism: 18, 27
- Lysine biosynthesis: 16, 24
- Valine, leucine and isoleucine biosynthesis: 16, 10
- Folate biosynthesis: 15, 7
- Vitamin B6 metabolism: 15, 9
- Nicotinate and nicotinamide metabolism: 15, 12
- Amino sugar and nucleotide sugar metabolism: 13, 17
- Cysteine and methionine metabolism: 13, 15
- Peptidoglycan biosynthesis: 13, 18
- Thiamine metabolism: 13, 15
- Lipopolysaccharide biosynthesis: 12, 16
- Terpenoid backbone biosynthesis: 12, 13
- Biotin metabolism: 12, 10
- Valine, leucine and isoleucine degradation: 11, 10
- Glyoxylate and dicarboxylate metabolism: 11, 15
- Tyrosine metabolism: 11, 5
- Riboflavin metabolism: 11, 11
- Glutathione metabolism: 10, 14
- Fructose and mannose metabolism: 8, 7
- Propanoate metabolism: 7, 9
- Nitrogen metabolism: 7, 11
- Butanoate metabolism: 7, 12
- D-Glutamine and D-glutamate metabolism: 6, 13
- Phenylalanine metabolism: 6, 4
- Naphthalene degradation: 6, 3
- Inositol phosphate metabolism: 5, 5
- Biosynthesis of unsaturated fatty acids: 5, 8
- Tryptophan metabolism: 5, 2
- Selenocompound metabolism: 5, 3
- Polycyclic aromatic hydrocarbon degradation: 5, 3
- Chloroalkane and chloroalkene degradation: 5, 2
- Starch and sucrose metabolism: 4, 7
- Lysine degradation: 4, 4
- beta-Alanine metabolism: 4, 4
- Benzoate degradation: 4, 3
- Lipoic acid metabolism: 4, 2
- Pentose and glucuronate interconversions: 3, 5
- Cyanoamino acid metabolism: 3, 5
- Taurine and hypotaurine metabolism: 3, 5
- Glucosinolate biosynthesis: 3, 2
- Histidine metabolism: 3, 4
- Tropane, piperidine and pyridine alkaloid biosynthesis: 3, 2
- Streptomycin biosynthesis: 3, 4
- Glycerolipid metabolism: 3, 6
- Dioxin degradation: 3, 4
- Carotenoid biosynthesis: 3, 2
- Galactose metabolism: 2, 4
- Ascorbate and aldarate metabolism: 2, 1
- Fatty acid degradation: 2, 4
- C5-Branched dibasic acid metabolism: 2, 4
- Novobiocin biosynthesis: 2, 2
- Isoquinoline alkaloid biosynthesis: 2, 1
- Phosphonate and phosphinate metabolism: 2, 2
- D-Alanine metabolism: 2, 4
- Xylene degradation: 2, 2
- Retinol metabolism: 2, 1
- Chlorocyclohexane and chlorobenzene degradation: 2, 0
- Tetracycline biosynthesis: 1, 4
- Aflatoxin biosynthesis: 1, 4
- Zeatin biosynthesis: 1, 1
- Biosynthesis of ansamycins: 1, 1
- Limonene and pinene degradation: 1, 1
- Toluene degradation: 1, 1
- Butirosin and neomycin biosynthesis: 1, 1

Biomass reaction BIOMASS_REACTION: glycine + L-tyrosine zwitterion + L-aspartate(1-) + L-lysinium(1+) + L-threonine zwitterion + L-isoleucine zwitterion + L-leucine zwitterion + L-valine zwitterion + L-argininium(1+) + L-asparagine zwitterion + glutamate(1-) + L-glutamine zwitterion + L-proline + L-histidine zwitterion + L-alanine zwitterion + L-serine + L-cysteine zwitterion + L-methionine zwitterion + L-phenylalanine + L-tryptophan zwitterion + AMP + GMP(3-) + CMP + UMP(2-) + dAMP + dGMP(2-) + dCMP(2-) + dTMP + glycogen + ATP => ADP + phosphate + biomass